TCA cycle in an organism or community that the file does not name
Subsystem of 163 (emmaatlls/git_repository_emma), a genome-scale metabolic model of an organism or community that the file does not name. It holds 3 reactions and 5 genes.
The model file names no subsystems; reactions are grouped by the subsystem or pathway that their identifiers have in BiGG, VMH, KEGG or MetaCyc, so a group may be only a fragment of its pathway.

- ATP + Bicarbonate + Pyruvate => ADP + H+ + Oxaloacetate + Phosphate in the cytosol. Pyruvate carboxylase (EC 6.4.1.1), encoded by PLDIME_02213 and PLDIME_02214. Rhea 20844, 20845; KEGG R00344; MetaNetX MNXR102391.
- Dihydrolipoamide + NAD+ => H+ + Lipoamide + NADH in the cytosol. Pyruvate dehydrogenase (dihydrolipoamide dehydrogenase) reversible (EC 1.8.1.4), encoded by PLDIME_00492 or PLDIME_02180. Rhea 33059, 33060; KEGG R01698; MetaNetX MNXR100066.
- 2-Oxoglutarate + H+ + Lipoamide <=> CO2 + S Succinyldihydrolipoamide in the cytosol. Oxoglutarate dehydrogenase (lipoamide) (EC 1.2.4.2), encoded by PLDIME_00494. MetaNetX MNXR95657.